SRR9220611.asm1 (Gibbons-Lab/2021_microbiome_course_data): Propanoate metabolism
Organism: an organism or community that the file does not name
5 reactions and 4 genes.
The model file names no subsystems; reactions are grouped by the subsystem or pathway that their identifiers have in BiGG, VMH, KEGG or MetaCyc, so a group may be only a fragment of its pathway.

- ATP + CoA + Propionate (n-C3:0) → AMP + Propanoyl-CoA + Diphosphate in the cytosol. Acetyl-CoA synthase (propionate) (EC 6.2.1.17), encoded by k141_52_96 or k141_79_213 or k141_85_51.
- CoA + Propionyladenylate ⇌ AMP + Propanoyl-CoA in the cytosol. PACPT_1, encoded by k141_52_96.
- ATP + Bicarbonate + Propanoyl-CoA → ADP + H+ + (S)-Methylmalonyl-CoA + Phosphate in the cytosol. Propionyl-CoA carboxylase (EC 6.4.1.3), encoded by k141_105_120.
- ATP + Propionate (n-C3:0) ⇌ Propionyladenylate + Diphosphate in the cytosol. APAT_1, encoded by k141_52_96.
- CoA + (S)-Methylmalonate semialdehyde + NAD+ → CO2 + NADH + Propanoyl-CoA in the cytosol. (S)-Methylmalonate semialdehyde:NAD+ oxidoreductase (CoA-propanoylating) (EC 1.2.1.27), no gene assigned.

Genes: k141_52_96, k141_79_213, k141_85_51, k141_105_120